One subsystem of EMBL GEMs Anaerosporobacter mobilis DSM 15930, a genome-scale metabolic model of Anaerosporobacter mobilis DSM 15930: 19 reactions and 29 genes.
The model file names no subsystems; reactions are grouped by the subsystem or pathway that their identifiers have in BiGG, VMH, KEGG or MetaCyc, so a group may be only a fragment of its pathway.

1. Alcohol dehydrogenase (ethanol, NADP), EC 1.1.1.1, 1.1.1.184, 1.1.1.2
   Ethanol + NADP+ ⇌ Acetaldehyde + H+ + NADPH  (cytosol)
   Genes: WP_073281478.1

2. Enolase, EC 4.2.1.11
   D-Glycerate 2-phosphate ⇌ H2O + Phosphoenolpyruvate  (cytosol)
   Genes: WP_073282365.1 or WP_073291443.1

3. Pyruvate kinase, EC 2.7.1.40
   ADP + H+ + Phosphoenolpyruvate → ATP + Pyruvate  (cytosol)
   Genes: WP_073281766.1 or WP_073284812.1

4. L-lactate dehydrogenase, EC 1.1.1.27
   L-Lactate + NAD+ ⇌ H+ + NADH + Pyruvate  (cytosol)
   Genes: WP_073286860.1

5. Phosphoglycerate mutase, EC 5.4.2.12
   D-Glycerate 2-phosphate ⇌ 3-Phospho-D-glycerate  (cytosol)
   Genes: WP_073282383.1 or WP_073287410.1 or WP_073288305.1 or WP_073289735.1

6. Phosphoglycerate kinase, EC 2.7.2.3
   3-Phospho-D-glycerate + ATP ⇌ 3-Phospho-D-glyceroyl phosphate + ADP  (cytosol)
   Genes: WP_073289738.1

7. Glyceraldehyde-3-phosphate dehydrogenase, EC 1.2.1.59
   Glyceraldehyde 3-phosphate + NAD+ + Phosphate ⇌ 3-Phospho-D-glyceroyl phosphate + H+ + NADH  (cytosol)
   Genes: WP_073289739.1

8. Fructose 6-phosphate aldolase, EC 4.1.2
   D-Fructose 6-phosphate ⇌ Dihydroxyacetone + Glyceraldehyde 3-phosphate  (cytosol)

9. Fructose-bisphosphate aldolase, EC 4.1.2.13
   D-Fructose 1,6-bisphosphate ⇌ Dihydroxyacetone phosphate + Glyceraldehyde 3-phosphate  (cytosol)
   Genes: WP_073285514.1

10. Triose-phosphate isomerase, EC 5.3.1.1
   Dihydroxyacetone phosphate ⇌ Glyceraldehyde 3-phosphate  (cytosol)
   Genes: WP_073289737.1

11. Glucose-6-phosphate phosphatase, EC 3.1.3.9
   D-Glucose 6-phosphate + H2O → D-Glucose + Phosphate  (cytosol)
   Genes: WP_084139195.1

12. Hexokinase (D-glucose:ATP), EC 2.7.1.2
   ATP + D-Glucose → ADP + D-Glucose 6-phosphate + H+  (cytosol)
   Genes: WP_073285031.1 or WP_073285985.1 or WP_073288757.1 or WP_073289253.1

13. Glucose-6-phosphate isomerase, EC 5.3.1.9
   D-Glucose 6-phosphate ⇌ D-Fructose 6-phosphate  (cytosol)
   Genes: WP_073286906.1

14. Phosphofructokinase, EC 2.7.1.11
   ATP + D-Fructose 6-phosphate → ADP + D-Fructose 1,6-bisphosphate + H+  (cytosol)
   Genes: WP_073285006.1 or WP_073286948.1

15. 1,4-alpha-glucan branching enzyme (glycogen -> bglycogen), EC 2.4.1.18
   Glycogen → Branching glycogen  (cytosol)
   Genes: WP_073291457.1

16. Glycogen phosphorylase, EC 2.4.1.1
   Branching glycogen + Phosphate → D-Glucose 1-phosphate  (cytosol)
   Genes: WP_073283651.1

17. Glucose-1-phosphate adenylyltransferase, EC 2.7.7.27
   ATP + D-Glucose 1-phosphate + H+ → ADPglucose + Diphosphate  (cytosol)
   Genes: WP_073285680.1 or WP_073285684.1 or WP_073289407.1

18. Glycogen synthase (ADPGlc), EC 2.4.1.21
   ADPglucose → ADP + Glycogen + H+  (cytosol)
   Genes: WP_073289742.1

19. Glycogen phosphorylase
   Glycogen + Phosphate → D-Glucose 1-phosphate  (cytosol)
   Genes: WP_073283651.1 or WP_073289422.1 or WP_073291457.1

Genes: WP_073281478.1, WP_073282365.1, WP_073291443.1, WP_073285514.1, WP_084139195.1, WP_073289739.1, WP_073291457.1, WP_073283651.1, WP_073289422.1, WP_073289742.1, WP_073285680.1, WP_073285684.1, WP_073289407.1, WP_073285031.1, WP_073285985.1, WP_073288757.1, WP_073289253.1, WP_073286860.1, WP_073285006.1, WP_073286948.1, WP_073286906.1, WP_073289738.1, WP_073282383.1, WP_073287410.1, WP_073288305.1, WP_073289735.1, WP_073281766.1, WP_073284812.1, WP_073289737.1

Subsystem: Glycolysis / Gluconeogenesis